Degradation of aromatic compounds - Leptosomus discolor (cuckoo roller)
KEGG pathway ldi01220
Organism: Leptosomus discolor (cuckoo roller) (Eukaryotes > Animals > Birds > other Telluraves)
The steps and any description are KEGG's general ones. This genome's genes are matched to them by orthology.
Class: Pathway map

Microorganisms are known to be capable of degrading diverse chemical substances including man-made chemicals in the environment that are mostly aromatic compounds. This diagram illustrates combination patterns of reaction modules for biodegradation of aromatic compounds, consisting of three main types of ring dihydroxylation modules, followed by meta- or ortho-cleavage modules, together with an optional preprocessing module for converting methyl group to carboxyl group on the aromatic ring.

Reactions:
  epsilon-Caprolactone => 6-Hydroxyhexanoic acid. epsilon-Caprolactone + H2O <=> 6-Hydroxyhexanoic acid (R03751, EC 3.1.1.17). Catalysed by gluconolactonase: 104341326, 104341394.
  6-Hydroxyhexanoic acid => Adipate semialdehyde. 6-Hydroxyhexanoic acid + NADP+ <=> Adipate semialdehyde + NADPH + H+ (R05231, EC 1.1.1.2). Catalysed by alcohol dehydrogenase (NADP+): AKR1A1 (104352683).
  1-Hydroxymethylnaphthalene => 1-Naphthaldehyde. 1-Hydroxymethylnaphthalene + NAD+ <=> 1-Naphthaldehyde + NADH + H+ (R06917, EC 1.1.1.1). Catalysed by S-(hydroxymethyl)glutathione dehydrogenase / alcohol dehydrogenase: ADH5 (104344974).
  (2-Naphthyl)methanol => 2-Naphthaldehyde. (2-Naphthyl)methanol + NAD+ <=> 2-Naphthaldehyde + NADH + H+ (R06927, EC 1.1.1.1). Catalysed by S-(hydroxymethyl)glutathione dehydrogenase / alcohol dehydrogenase: ADH5.
